Path2Models BMID000000140481: Primary bile acid biosynthesis
Organism: Xanthobacter autotrophicus (strain ATCC BAA-1158 / Py2)
2 reactions and 6 genes.
The model assigns no subsystems; reactions are grouped by the KEGG pathway of their KEGG reaction, so a group may be only a fragment of its pathway. Arrows are two-way because the pipeline did not curate directions.

reaction | equation | compartment | EC | gene rule | PMID
MNXR5927_i: Glycocholate amidohydrolase | glycocholate + H2O <-> glycine + cholate | intracellular | 3.5.1.24 | Xaut_2127 or Xaut_2364 or Xaut_4334 or MetaCyc_GHS6_2149_MONOMER or MetaCyc_GHS6_4389_MONOMER or MetaCyc_GHS6_2389_MONOMER | -
MNXR35763_i: Taurocholate amidohydrolase | H2O + Taurocholate <-> taurine + cholate | intracellular | 3.5.1.24 | Xaut_2127 or Xaut_2364 or Xaut_4334 | -

Genes: Xaut_2127, Xaut_2364, Xaut_4334, MetaCyc_GHS6_2149_MONOMER, MetaCyc_GHS6_4389_MONOMER, MetaCyc_GHS6_2389_MONOMER